Biosynthesis of secondary metabolites - Tenacibaculum ovolyticum (part 2 of 2)
KEGG pathway tov01110
Organism: Tenacibaculum ovolyticum (Prokaryotes > Bacteria > Bacteroidota > Tenacibaculum)
Genes are placed on KEGG's reference pathway by orthology. The organism may not use every step.

Further reactions:
* D-Mannose 1-phosphate <=> GDP-mannose. GTP + D-Mannose 1-phosphate <=> Diphosphate + GDP-mannose (R00885, EC 2.7.7.13). Catalysed by mannose-1-phosphate guanylyltransferase: PG911_04770.
* D-Glyceraldehyde 3-phosphate + Pyruvate <=> 1-Deoxy-D-xylulose 5-phosphate. Pyruvate + D-Glyceraldehyde 3-phosphate <=> 1-Deoxy-D-xylulose 5-phosphate + CO2 (R05636, EC 2.2.1.7). Catalysed by 1-deoxy-D-xylulose-5-phosphate synthase: dxs (PG911_18285).
* Anthraniloyl-CoA <=> 2-Methylquinolin-4-ol. Anthraniloyl-CoA + 2 Malonyl-CoA <=> 2-Methylquinolin-4-ol + 3 CO2 + 3 CoA (R12049, EC 2.3.1.-). Catalysed by acyl carrier protein: PG911_17690.
* Indoleglycerol phosphate <=> Indole. Indoleglycerol phosphate <=> Indole + D-Glyceraldehyde 3-phosphate (R02340, EC 4.2.1.20). Catalysed by tryptophan synthase alpha chain: trpA; tryptophan synthase beta chain: trpB.
* L-Methionine <=> S-Adenosyl-L-methionine. Orthophosphate + Diphosphate + S-Adenosyl-L-methionine <=> ATP + L-Methionine + H2O (R00177, EC 2.5.1.6). Catalysed by S-adenosylmethionine synthetase: metK (PG911_15550).
* ADP-glucose <=> Amylose. ADP-glucose + Amylose <=> ADP + Amylose (R02421, EC 2.4.1.21). Catalysed by starch synthase: PG911_17880.
* L-Serine <=> O-Acetyl-L-serine. L-Serine + Acetyl-CoA <=> O-Acetyl-L-serine + CoA (R00586, EC 2.3.1.30). Catalysed by serine O-acetyltransferase: PG911_06240.
* alpha-Carotene <=> Zeinoxanthin. alpha-Carotene + 2 Reduced ferredoxin + H+ + Oxygen <=> Zeinoxanthin + 2 Oxidized ferredoxin + H2O (R07530, EC 1.14.15.24). Catalysed by beta-carotene 3-hydroxylase: PG911_02390.
* Canthaxanthin <=> Phoenicoxanthin. Canthaxanthin + 2 Reduced ferredoxin + H+ + Oxygen <=> Phoenicoxanthin + 2 Oxidized ferredoxin + H2O (R07568, EC 1.14.15.24). Catalysed by beta-carotene 3-hydroxylase: PG911_02390.
* Phoenicoxanthin <=> Astaxanthin. Phoenicoxanthin + 2 Reduced ferredoxin + H+ + Oxygen <=> Astaxanthin + 2 Oxidized ferredoxin + H2O (R07572, EC 1.14.15.24). Catalysed by beta-carotene 3-hydroxylase: PG911_02390.
* L-Arogenate <=> L-Phenylalanine. L-Arogenate <=> L-Phenylalanine + H2O + CO2 (R00691, EC 4.2.1.51). Catalysed by prephenate dehydratase: PG911_15595.
* Cadaverine => N-Hydroxycadaverine. Cadaverine + FADH2 + Oxygen <=> N-Hydroxycadaverine + FAD + H2O (R13598, EC 1.14.13.-). Catalysed by putrescine/cadaverine/1,3-diaminopropane N-hydroxylase: PG911_02000.
* trans,trans-Farnesyl diphosphate <=> di-trans,poly-cis-Undecaprenyl diphosphate. trans,trans-Farnesyl diphosphate + 8 Isopentenyl diphosphate <=> di-trans,poly-cis-Undecaprenyl diphosphate + 8 Diphosphate (R06447, EC 2.5.1.31). Catalysed by undecaprenyl diphosphate synthase: PG911_15820.
* trans,trans-Farnesyl diphosphate <=> all-trans-Octaprenyl diphosphate. trans,trans-Farnesyl diphosphate + 5 Isopentenyl diphosphate <=> all-trans-Octaprenyl diphosphate + 5 Diphosphate (R09248, EC 2.5.1.90). Catalysed by octaprenyl-diphosphate synthase: PG911_15275.
* Acyl-carrier protein + Malonyl-CoA <=> Malonyl-[acyl-carrier protein]. Malonyl-CoA + Acyl-carrier protein <=> CoA + Malonyl-[acyl-carrier protein] (R01626, EC 2.3.1.39). Catalysed by [acyl-carrier-protein] S-malonyltransferase: fabD (PG911_02745).
* Acetyl-CoA <=> Malonyl-CoA. ATP + Acetyl-CoA + HCO3- <=> ADP + Orthophosphate + Malonyl-CoA (R00742, EC 6.4.1.2). Catalysed by acetyl-CoA carboxylase, biotin carboxylase subunit: accC (PG911_01930); acetyl-CoA carboxylase carboxyl transferase subunit alpha: PG911_06740; acetyl-CoA carboxylase carboxyl transferase subunit beta: accD (PG911_15705); acetyl-CoA carboxylase biotin carboxyl carrier protein: accB (PG911_01935).
* Acetaldehyde <=> Acetate. Acetaldehyde + NAD+ + H2O <=> Acetate + NADH + H+ (R00710, EC 1.2.1.3). Catalysed by aldehyde dehydrogenase (NAD+): PG911_02950.
* Acetate <=> Acetyl-CoA. ATP + Acetate + CoA <=> AMP + Diphosphate + Acetyl-CoA (R00235, EC 6.2.1.1). Catalysed by acetyl-CoA synthetase: acs (PG911_02695), acs (PG911_05805).
* Propanoyl-CoA + Acetyl-CoA <=> 2-Methylacetoacetyl-CoA. Propanoyl-CoA + Acetyl-CoA <=> CoA + 2-Methylacetoacetyl-CoA (R00927, EC 2.3.1.16). Catalysed by acetyl-CoA acyltransferase: PG911_03320.
* Malonyl-CoA <=> Dodecanoyl-[acyl-carrier protein]. Malonyl-CoA + Acetyl-CoA <=> Dodecanoyl-[acyl-carrier protein] (R11671). Catalysed by 3-oxoacyl-[acyl-carrier protein] reductase: PG911_02430, fabG (PG911_09745), PG911_13780; enoyl-[acyl-carrier protein] reductase I: PG911_10790; [acyl-carrier-protein] S-malonyltransferase: fabD.
* L-Aspartate <=> Oxaloacetate. L-Aspartate + 2-Oxoglutarate <=> Oxaloacetate + L-Glutamate (R00355, EC 2.6.1.1). Catalysed by aspartate aminotransferase: PG911_12430, PG911_17445.
* Oxaloacetate <=> Phosphoenolpyruvate. ATP + Oxaloacetate <=> ADP + Phosphoenolpyruvate + CO2 (R00341, EC 4.1.1.49). Catalysed by phosphoenolpyruvate carboxykinase (ATP): pckA (PG911_15395).
* Pyruvate <=> Phosphoenolpyruvate. ATP + Pyruvate <=> ADP + Phosphoenolpyruvate (R00200, EC 2.7.1.40). Catalysed by pyruvate kinase: pyk (PG911_17675).
* Pyruvate <=> Acetyl-CoA. Pyruvate + CoA + NAD+ <=> Acetyl-CoA + CO2 + NADH + H+ (R00209, EC 1.2.1.104). Catalysed by pyruvate dehydrogenase E1 component subunit alpha: pdhA (PG911_14450); pyruvate dehydrogenase E1 component subunit beta: PG911_16980; dihydrolipoyl dehydrogenase: lpdA; pyruvate dehydrogenase E2 component (dihydrolipoyllysine-residue acetyltransferase): PG911_14455.
* Sinapyl alcohol <=> Syringyl lignin (R03919, EC 1.11.1.21). Catalysed by catalase-peroxidase: katG (PG911_00470).
* L-Tyrosine <=> 3-(4-Hydroxyphenyl)pyruvate. L-Tyrosine + 2-Oxoglutarate <=> 3-(4-Hydroxyphenyl)pyruvate + L-Glutamate (R00734, EC 2.6.1.1, 2.6.1.9). Catalysed by aspartate aminotransferase: PG911_12430, PG911_17445; histidinol-phosphate aminotransferase: hisC.
* Coniferyl alcohol <=> Guaiacyl lignin (R02596, EC 1.11.1.21). Catalysed by catalase-peroxidase: katG.
* 4-Coumaryl alcohol <=> p-Hydroxyphenyl lignin (R04007, EC 1.11.1.21). Catalysed by catalase-peroxidase: katG.
* Dimethylallyl diphosphate <=> tRNA containing 6-isopentenyladenosine. Dimethylallyl diphosphate + tRNA adenine <=> Diphosphate + tRNA containing 6-isopentenyladenosine (R01122, EC 2.5.1.75). Catalysed by tRNA dimethylallyltransferase: miaA (PG911_12915).
* Menaquinone <=> Menaquinol. Menaquinone + H+ + NADH <=> Menaquinol + NAD+ (R02964, EC 1.6.5.2). Catalysed by NAD(P)H dehydrogenase (quinone): PG911_03520, PG911_06320.
* Phylloquinol <=> Phylloquinone. Phylloquinone + NADH + H+ <=> Phylloquinol + NAD+ (R03816, EC 1.6.5.2). Catalysed by NAD(P)H dehydrogenase (quinone): PG911_03520, PG911_06320.
* L-Valine <=> 3-Methyl-2-oxobutanoic acid. L-Valine + H2O + NAD+ <=> 3-Methyl-2-oxobutanoic acid + Ammonia + NADH + H+ (R01434, EC 1.4.1.9). Catalysed by leucine dehydrogenase: PG911_05170.
* L-Isoleucine <=> (S)-3-Methyl-2-oxopentanoic acid. L-Isoleucine + NAD+ + H2O <=> (S)-3-Methyl-2-oxopentanoic acid + Ammonia + NADH + H+ (R02196, EC 1.4.1.9). Catalysed by leucine dehydrogenase: PG911_05170.
* L-Histidine <=> Histamine. L-Histidine <=> Histamine + CO2 (R01167, EC 4.1.1.22). Catalysed by histidine decarboxylase: PG911_04825, PG911_12090.
* 2-Oxoglutarate <=> Succinyl-CoA. 2-Oxoglutarate + CoA + NAD+ <=> Succinyl-CoA + CO2 + NADH + H+ (R08549, EC 1.2.1.105). Catalysed by 2-oxoglutarate dehydrogenase E1 component: PG911_01595; dihydrolipoyl dehydrogenase: lpdA; 2-oxoglutarate dehydrogenase E2 component (dihydrolipoamide succinyltransferase): odhB (PG911_01600), PG911_11070.
* L-Glutamate <=> 2-Oxoglutarate. 2 L-Glutamate + NADP+ <=> L-Glutamine + 2-Oxoglutarate + NADPH + H+ (R00114, EC 1.4.1.13). Catalysed by glutamate synthase (NADPH) large chain: gltB (PG911_06295); glutamate synthase (NADPH) small chain: PG911_06300.
* N-Acetyl-L-glutamate <=> N-Acetyl-L-glutamate 5-phosphate. ATP + N-Acetyl-L-glutamate <=> ADP + N-Acetyl-L-glutamate 5-phosphate (R02649, EC 2.7.2.8). Catalysed by acetylglutamate kinase: argB (PG911_13255).
* Links L-2,4-Diaminobutanoate and 1,3-Diaminopropane. L-2,4-Diaminobutanoate <=> 1,3-Diaminopropane + CO2 (R07650, EC 4.1.1.86). Catalysed by L-2,4-diaminobutyrate decarboxylase: PG911_01995.
* Uroporphyrinogen I <=> Coproporphyrinogen I. Uroporphyrinogen I <=> Coproporphyrinogen I + 4 CO2 (R04972, EC 4.1.1.37). Catalysed by uroporphyrinogen decarboxylase: hemE.
* Heme <=> Heme O. Heme + H2O + trans,trans-Farnesyl diphosphate <=> Heme O + Diphosphate (R07411, EC 2.5.1.141). Catalysed by heme o synthase: cyoE (PG911_17770).
* Heme O <=> Heme A. Heme O + H2O + 2 Acceptor <=> Heme A + 2 Reduced acceptor (R07412, EC 1.17.99.9). Catalysed by heme a synthase: PG911_00715.
* 3-Phospho-D-glycerate <=> 3-Phospho-D-glyceroyl phosphate. ATP + 3-Phospho-D-glycerate <=> ADP + 3-Phospho-D-glyceroyl phosphate (R01512, EC 2.7.2.3). Catalysed by phosphoglycerate kinase: PG911_01010.
* 3-Phospho-D-glycerate <=> 3-Phosphonooxypyruvate. 3-Phospho-D-glycerate + NAD+ <=> 3-Phosphonooxypyruvate + NADH + H+ (R01513, EC 1.1.1.95). Catalysed by D-3-phosphoglycerate dehydrogenase / 2-oxoglutarate reductase: PG911_01525, PG911_12885, serA (PG911_13845).
* L-Serine <=> Pyruvate. L-Serine <=> Pyruvate + Ammonia (R00220, EC 4.3.1.17, 4.3.1.19). Catalysed by L-serine dehydratase: PG911_11485; threonine dehydratase: ilvA (PG911_13195).
* O-Phospho-L-serine <=> 3-Phosphonooxypyruvate. O-Phospho-L-serine + 2-Oxoglutarate <=> 3-Phosphonooxypyruvate + L-Glutamate (R04173, EC 2.6.1.52). Catalysed by phosphoserine aminotransferase: serC (PG911_12880).
* L-Serine <=> L-Cysteine. L-Serine + Hydrogen sulfide <=> L-Cysteine + H2O (R00891, EC 4.2.1.22). Catalysed by cystathionine beta-synthase: PG911_07060, PG911_12520.
* L-Serine <=> L-Cystathionine. L-Serine + L-Homocysteine <=> L-Cystathionine + H2O (R01290, EC 4.2.1.22). Catalysed by cystathionine beta-synthase: PG911_07060, PG911_12520.
* L-Cystathionine <=> L-Homocysteine. L-Cystathionine + H2O <=> L-Homocysteine + Ammonia + Pyruvate (R01286, EC 4.4.1.13). Catalysed by cysteine-S-conjugate beta-lyase: PG911_18085.
* L-Homocysteine <=> L-Methionine. 5-Methyltetrahydrofolate + L-Homocysteine <=> Tetrahydrofolate + L-Methionine (R00946, EC 2.1.1.13). Catalysed by 5-methyltetrahydrofolate--homocysteine methyltransferase: PG911_06250, metH (PG911_06255).
* 2-(2'-Methylthio)ethylmalic acid <=> 3-(2'-Methylthio)ethylmalic acid (R08620, EC 4.2.1.170). Catalysed by 3-isopropylmalate/(R)-2-methylmalate dehydratase large subunit: leuC.
* 2-Oxo-5-methylthiopentanoic acid <=> Homomethionine. 2-Oxo-5-methylthiopentanoic acid + L-Amino acid <=> Homomethionine + 2-Oxo acid (R08622, EC 2.6.1.-). Catalysed by branched-chain amino acid aminotransferase: PG911_13220, PG911_14195, PG911_15485.
* 2-Phospho-D-glycerate <=> Phosphoenolpyruvate. 2-Phospho-D-glycerate <=> Phosphoenolpyruvate + H2O (R00658, EC 4.2.1.11). Catalysed by enolase 1/2/3: eno (PG911_04580).
* 2-Phospho-D-glycerate <=> 3-Phospho-D-glycerate (R01518, EC 5.4.2.12). Catalysed by 2,3-bisphosphoglycerate-independent phosphoglycerate mutase: gpmI (PG911_02345).
* Ammonia <=> L-Glutamine. L-Glutamine + H2O <=> L-Glutamate + Ammonia (R00256, EC 3.5.1.2, 6.3.5.5). Catalysed by glutaminase: PG911_17370; carbamoyl-phosphate synthase large subunit: carB; carbamoyl-phosphate synthase small subunit: carA.
* L-Proline <=> (S)-1-Pyrroline-5-carboxylate. L-Proline + NAD+ <=> (S)-1-Pyrroline-5-carboxylate + NADH + H+ (R01248, EC 1.5.1.2). Catalysed by pyrroline-5-carboxylate reductase: proC (PG911_13240).
* L-Proline <=> (S)-1-Pyrroline-5-carboxylate. L-Proline + NADP+ <=> (S)-1-Pyrroline-5-carboxylate + NADPH + H+ (R01251, EC 1.5.1.2). Catalysed by pyrroline-5-carboxylate reductase: proC.
* L-Proline <=> (S)-1-Pyrroline-5-carboxylate. L-Proline + Quinone <=> (S)-1-Pyrroline-5-carboxylate + Hydroquinone (R01253, EC 1.5.5.2). Catalysed by proline dehydrogenase: PG911_13065.
* ATP + Glycerol <=> ADP + sn-Glycerol 3-phosphate (R00847, EC 2.7.1.30). Catalysed by glycerol kinase: glpK (PG911_00395).
* Links D-Glyceraldehyde and D-Glycerate. D-Glyceraldehyde + NAD+ + H2O <=> D-Glycerate + NADH + H+ (R01752, EC 1.2.1.3). Catalysed by aldehyde dehydrogenase (NAD+): PG911_02950.
* CDP-diacylglycerol <=> Phosphatidylserine. CDP-diacylglycerol + L-Serine <=> CMP + Phosphatidylserine (R01800, EC 2.7.8.8). Catalysed by CDP-diacylglycerol---serine O-phosphatidyltransferase: PG911_09875.
* Phosphatidylserine <=> Phosphatidylethanolamine. Phosphatidylserine <=> Phosphatidylethanolamine + CO2 (R02055, EC 4.1.1.65). Catalysed by phosphatidylserine decarboxylase: asd (PG911_16130).
* Phosphatidate <=> CDP-diacylglycerol. CTP + Phosphatidate <=> Diphosphate + CDP-diacylglycerol (R01799, EC 2.7.7.41). Catalysed by phosphatidate cytidylyltransferase: PG911_13675.
* Phosphatidate <=> 1-Acyl-sn-glycerol 3-phosphate. Phosphatidate + CoA <=> 1-Acyl-sn-glycerol 3-phosphate + Acyl-CoA (R02241, EC 2.3.1.51). Catalysed by 1-acyl-sn-glycerol-3-phosphate acyltransferase: PG911_00960, PG911_01035.
* 1,2-Diacyl-sn-glycerol <=> Phosphatidate. ATP + 1,2-Diacyl-sn-glycerol <=> ADP + Phosphatidate (R02240, EC 2.7.1.107). Catalysed by diacylglycerol kinase (ATP): PG911_11815.
* ADP <=> ATP. ATP + NDP <=> ADP + Nucleoside triphosphate (R00331, EC 2.7.4.6). Catalysed by nucleoside-diphosphate kinase: PG911_14545.
* L-Ornithine <=> L-Glutamate 5-semialdehyde. L-Ornithine + 2-Oxoglutarate <=> L-Glutamate 5-semialdehyde + L-Glutamate (R00667, EC 2.6.1.13). Catalysed by ornithine--oxo-acid transaminase: rocD (PG911_06890).
* N-Acetyl-L-glutamate 5-semialdehyde <=> N-Acetyl-L-glutamate 5-phosphate. N-Acetyl-L-glutamate 5-semialdehyde + Orthophosphate + NADP+ <=> N-Acetyl-L-glutamate 5-phosphate + NADPH + H+ (R03443, EC 1.2.1.38). Catalysed by N-acetyl-gamma-glutamyl-phosphate reductase: argC (PG911_13235).
* S-Adenosylmethioninamine + Putrescine <=> Spermidine. S-Adenosylmethioninamine + Putrescine <=> 5'-Methylthioadenosine + Spermidine (R01920, EC 2.5.1.16). Catalysed by spermidine synthase: PG911_17990.
* sn-Glycerol 3-phosphate <=> Glycerone phosphate. sn-Glycerol 3-phosphate + NAD+ <=> Glycerone phosphate + NADH + H+ (R00842, EC 1.1.1.94). Catalysed by glycerol-3-phosphate dehydrogenase (NAD(P)+): PG911_18935.
* sn-Glycerol 3-phosphate <=> Glycerone phosphate. sn-Glycerol 3-phosphate + NADP+ <=> Glycerone phosphate + NADPH + H+ (R00844, EC 1.1.1.94). Catalysed by glycerol-3-phosphate dehydrogenase (NAD(P)+): PG911_18935.
* sn-Glycerol 3-phosphate <=> Glycerone phosphate. sn-Glycerol 3-phosphate + FAD <=> Glycerone phosphate + FADH2 (R00848, EC 1.1.5.3). Catalysed by glycerol-3-phosphate dehydrogenase: PG911_18915.
* D-Ribulose 5-phosphate <=> D-Xylulose 5-phosphate (R01529, EC 5.1.3.1). Catalysed by ribulose-phosphate 3-epimerase: rpe (PG911_03080).
* 2-Polyprenyl-6-methoxy-1,4-benzoquinone <=> 2-Polyprenyl-3-methyl-6-methoxy-1,4-benzoquinone. 2-Polyprenyl-6-methoxy-1,4-benzoquinone + S-Adenosyl-L-methionine <=> 2-Polyprenyl-3-methyl-6-methoxy-1,4-benzoquinone + S-Adenosyl-L-homocysteine (R08774). Catalysed by demethylmenaquinone methyltransferase / 2-methoxy-6-polyprenyl-1,4-benzoquinol methylase: ubiE.
* D-Fructose 6-phosphate <=> D-Fructose 1,6-bisphosphate. ATP + D-Fructose 6-phosphate <=> ADP + D-Fructose 1,6-bisphosphate (R00756, EC 2.7.1.11). Catalysed by 6-phosphofructokinase 1: pfkA (PG911_11405).
* D-Fructose 1,6-bisphosphate <=> Glycerone phosphate + D-Glyceraldehyde 3-phosphate (R01068, EC 4.1.2.13). Catalysed by fructose-bisphosphate aldolase, class II: fbaA (PG911_15700).
* D-Glyceraldehyde 3-phosphate <=> Glycerone phosphate (R01015, EC 5.3.1.1). Catalysed by triosephosphate isomerase (TIM): tpiA (PG911_03775).
* D-Glyceraldehyde 3-phosphate <=> 3-Phospho-D-glyceroyl phosphate. D-Glyceraldehyde 3-phosphate + Orthophosphate + NAD+ <=> 3-Phospho-D-glyceroyl phosphate + NADH + H+ (R01061, EC 1.2.1.12). Catalysed by glyceraldehyde 3-phosphate dehydrogenase (phosphorylating): PG911_10890, gap (PG911_11395), gap (PG911_11400).
* D-Glyceraldehyde 3-phosphate + D-Fructose 6-phosphate <=> D-Erythrose 4-phosphate + D-Xylulose 5-phosphate. D-Fructose 6-phosphate + D-Glyceraldehyde 3-phosphate <=> D-Erythrose 4-phosphate + D-Xylulose 5-phosphate (R01067, EC 2.2.1.1). Catalysed by transketolase: PG911_08980, PG911_13080.
* D-Glyceraldehyde 3-phosphate + Sedoheptulose 7-phosphate <=> D-Xylulose 5-phosphate + D-Ribose 5-phosphate. Sedoheptulose 7-phosphate + D-Glyceraldehyde 3-phosphate <=> D-Ribose 5-phosphate + D-Xylulose 5-phosphate (R01641, EC 2.2.1.1). Catalysed by transketolase: PG911_08980, PG911_13080.
* D-Ribose 5-phosphate <=> 5-Phospho-alpha-D-ribose 1-diphosphate. ATP + D-Ribose 5-phosphate <=> AMP + 5-Phospho-alpha-D-ribose 1-diphosphate (R01049, EC 2.7.6.1). Catalysed by ribose-phosphate pyrophosphokinase: PG911_00460, PG911_15015.
* D-Ribose 5-phosphate <=> D-Ribulose 5-phosphate (R01056, EC 5.3.1.6). Catalysed by ribose 5-phosphate isomerase B: rpiB (PG911_19010).
* D-Glyceraldehyde 3-phosphate + Sedoheptulose 7-phosphate <=> D-Erythrose 4-phosphate + D-Fructose 6-phosphate. Sedoheptulose 7-phosphate + D-Glyceraldehyde 3-phosphate <=> D-Erythrose 4-phosphate + D-Fructose 6-phosphate (R08575, EC 2.2.1.2). Catalysed by transaldolase: fsa (PG911_04840).
* D-Fructose 6-phosphate <=> D-Fructose 1,6-bisphosphate. D-Fructose 1,6-bisphosphate + H2O <=> D-Fructose 6-phosphate + Orthophosphate (R00762, EC 3.1.3.11). Catalysed by fructose-1,6-bisphosphatase I: fbp (PG911_18065).
* 2-Oxoadipate <=> Glutaryl-CoA. 2-Oxoadipate + CoA + NAD+ <=> Glutaryl-CoA + CO2 + NADH + H+ (R01933, EC 1.2.1.-). Catalysed by dihydrolipoyl dehydrogenase: lpdA; 2-oxoglutarate dehydrogenase E2 component (dihydrolipoamide succinyltransferase): odhB, PG911_11070.
* Glutaryl-CoA <=> Crotonoyl-CoA. Glutaryl-CoA + Electron-transferring flavoprotein <=> Crotonoyl-CoA + Reduced electron-transferring flavoprotein + CO2 (R02488, EC 1.3.8.6). Catalysed by glutaryl-CoA dehydrogenase: PG911_00375.
* Indole <=> L-Tryptophan. L-Serine + Indole <=> L-Tryptophan + H2O (R00674, EC 4.2.1.20). Catalysed by tryptophan synthase alpha chain: trpA; tryptophan synthase beta chain: trpB.
* L-Arginine <=> Urea + L-Ornithine. L-Arginine + H2O <=> L-Ornithine + Urea (R00551, EC 3.5.3.1). Catalysed by arginase: PG911_04590.
* Prephenate <=> 3-(4-Hydroxyphenyl)pyruvate. Prephenate + NAD+ <=> 3-(4-Hydroxyphenyl)pyruvate + CO2 + NADH + H+ (R01728, EC 1.3.1.12). Catalysed by prephenate dehydrogenase: PG911_15605.
* Isocitrate <=> Oxalosuccinate. Isocitrate + NADP+ <=> Oxalosuccinate + NADPH + H+ (R01899, EC 1.1.1.42). Catalysed by isocitrate dehydrogenase: PG911_11210.
* Oxalosuccinate <=> 2-Oxoglutarate. Oxalosuccinate <=> 2-Oxoglutarate + CO2 (R00268, EC 1.1.1.42). Catalysed by isocitrate dehydrogenase: PG911_11210.
* (S)-Malate <=> Oxaloacetate. (S)-Malate + Quinone <=> Oxaloacetate + Hydroquinone (R00361, EC 1.1.5.4). Catalysed by malate dehydrogenase (quinone): mqo (PG911_13155).
* (S)-Malate <=> Fumarate. (S)-Malate <=> Fumarate + H2O (R01082, EC 4.2.1.2). Catalysed by fumarate hydratase, class II: fumC (PG911_06525).
* D-Glucose 1-phosphate <=> alpha-D-Glucose 6-phosphate (R00959, EC 5.4.2.2). Catalysed by phosphoglucomutase: PG911_09935.
* alpha-D-Glucose 6-phosphate <=> beta-D-Glucose 6-phosphate (R02739, EC 5.3.1.9). Catalysed by glucose-6-phosphate isomerase: pgi (PG911_00945).
* alpha-D-Glucose 6-phosphate <=> beta-D-Fructose 6-phosphate (R02740, EC 5.3.1.9). Catalysed by glucose-6-phosphate isomerase: pgi.
* alpha-D-Glucose 6-phosphate <=> D-Fructose 6-phosphate (R13199, EC 5.3.1.9). Catalysed by glucose-6-phosphate isomerase: pgi.
* D-Glucose 1-phosphate <=> D-Glucose 6-phosphate (R08639, EC 5.4.2.2). Catalysed by phosphoglucomutase: PG911_09935.
* D-Glucose 6-phosphate <=> D-Fructose 6-phosphate (R00771, EC 5.3.1.9). Catalysed by glucose-6-phosphate isomerase: pgi.
* Succinate <=> Succinyl-CoA. ATP + Succinate + CoA <=> ADP + Orthophosphate + Succinyl-CoA (R00405, EC 6.2.1.5). Catalysed by succinyl-CoA synthetase alpha subunit: sucD (PG911_09755); succinyl-CoA synthetase beta subunit: sucC (PG911_05085).
* Succinate <=> Fumarate. Quinone + Succinate <=> Hydroquinone + Fumarate (R02164, EC 1.3.5.1). Catalysed by succinate dehydrogenase flavoprotein subunit: PG911_18665; succinate dehydrogenase iron-sulfur subunit: PG911_18670; succinate dehydrogenase cytochrome b subunit: PG911_18660.
* L-Threonine <=> Glycine. L-Threonine <=> Glycine + Acetaldehyde (R00751, EC 4.1.2.48). Catalysed by threonine aldolase: PG911_10760.
* L-Threonine <=> 2-Oxobutanoate. L-Threonine <=> 2-Oxobutanoate + Ammonia (R00996, EC 4.3.1.19). Catalysed by threonine dehydratase: ilvA.
* Links Echinenone and 3'-Hydroxyechinenone. Echinenone + 2 Reduced ferredoxin + H+ + Oxygen <=> 3'-Hydroxyechinenone + 2 Oxidized ferredoxin + H2O (R07561, EC 1.14.15.24). Catalysed by beta-carotene 3-hydroxylase: PG911_02390.
* Links 3'-Hydroxyechinenone and Adonixanthin. 3'-Hydroxyechinenone + 2 Reduced ferredoxin + H+ + Oxygen <=> Adonixanthin + 2 Oxidized ferredoxin + H2O (R07569, EC 1.14.15.24). Catalysed by beta-carotene 3-hydroxylase: PG911_02390.
* Echinenone <=> 3-Hydroxyechinenone. Echinenone + 2 Reduced ferredoxin + H+ + Oxygen <=> 3-Hydroxyechinenone + 2 Oxidized ferredoxin + H2O (R07562, EC 1.14.15.24). Catalysed by beta-carotene 3-hydroxylase: PG911_02390.
* 3-Hydroxyechinenone <=> Adonixanthin. 3-Hydroxyechinenone + 2 Reduced ferredoxin + H+ + Oxygen <=> Adonixanthin + 2 Oxidized ferredoxin + H2O (R07570, EC 1.14.15.24). Catalysed by beta-carotene 3-hydroxylase: PG911_02390.
* Penicillin <=> 6-Aminopenicillanate. Penicillin + H2O <=> Carboxylate + 6-Aminopenicillanate (R02170, EC 3.5.1.11). Catalysed by penicillin G amidase: PG911_02935.
* Fe-coproporphyrin III <=> Coproporphyrin III. Fe-coproporphyrin III + 2 H+ <=> Coproporphyrin III + Fe2+ (R11329, EC 4.99.1.9). Catalysed by protoporphyrin/coproporphyrin ferrochelatase: hemH.
* Aminofructose 6-phosphate <=> Iminoerythrose 4-phosphate. Aminofructose 6-phosphate + D-Ribose 5-phosphate <=> Iminoerythrose 4-phosphate + Sedoheptulose 7-phosphate (R06590, EC 2.2.1.1). Catalysed by transketolase: PG911_08980, PG911_13080.
* AMP <=> ADP. ATP + AMP <=> 2 ADP (R00127, EC 2.7.4.3). Catalysed by adenylate kinase: PG911_16440.
* IMP <=> 1-(5'-Phosphoribosyl)-5-formamido-4-imidazolecarboxamide. IMP + H2O <=> 1-(5'-Phosphoribosyl)-5-formamido-4-imidazolecarboxamide (R01127, EC 3.5.4.10). Catalysed by phosphoribosylaminoimidazolecarboxamide formyltransferase / IMP cyclohydrolase: purH (PG911_03180).
* IMP <=> Xanthosine 5'-phosphate. IMP + NAD+ + H2O <=> Xanthosine 5'-phosphate + NADH + H+ (R01130, EC 1.1.1.205). Catalysed by IMP dehydrogenase: guaB (PG911_12255).
* Xanthosine 5'-phosphate <=> Xanthosine. Xanthosine 5'-phosphate + H2O <=> Xanthosine + Orthophosphate (R02719, EC 3.1.3.5). Catalysed by 5'/3'-nucleotidase: surE (PG911_16505).
* Xanthosine <=> Xanthine. Xanthosine + Orthophosphate <=> Xanthine + alpha-D-Ribose 1-phosphate (R02297, EC 2.4.2.1). Catalysed by purine-nucleoside phosphorylase: PG911_17820; purine-nucleoside phosphorylase: deoD (PG911_14720).
* L-Asparagine <=> L-Aspartate. L-Asparagine + H2O <=> L-Aspartate + Ammonia (R00485, EC 3.5.1.1). Catalysed by L-asparaginase: PG911_02235; L-asparaginase / beta-aspartyl-peptidase: PG911_18860.
* Sulfate <=> Adenylyl sulfate. ATP + Sulfate <=> Diphosphate + Adenylyl sulfate (R00529, EC 2.7.7.4). Catalysed by sulfate adenylyltransferase subunit 1: PG911_06205; sulfate adenylyltransferase subunit 2: cysD (PG911_06200).
* L-Asparagine <=> L-Aspartate. ATP + L-Aspartate + L-Glutamine + H2O <=> AMP + Diphosphate + L-Asparagine + L-Glutamate (R00578, EC 6.3.5.4). Catalysed by asparagine synthase (glutamine-hydrolysing): asnB (PG911_03410).
* N-Acetylornithine <=> L-Ornithine. N-Acetylornithine + H2O <=> Acetate + L-Ornithine (R00669, EC 3.5.1.16). Catalysed by acetylornithine deacetylase: PG911_13260.
* Ethanol <=> Acetaldehyde. Ethanol + NAD+ <=> Acetaldehyde + NADH + H+ (R00754, EC 1.1.1.1). Catalysed by alcohol dehydrogenase: PG911_09375.
* 5-Phosphoribosylamine <=> 5-Phospho-alpha-D-ribose 1-diphosphate. 5-Phosphoribosylamine + Diphosphate + L-Glutamate <=> L-Glutamine + 5-Phospho-alpha-D-ribose 1-diphosphate + H2O (R01072, EC 2.4.2.14). Catalysed by amidophosphoribosyltransferase: PG911_17185.
* L-Leucine <=> 4-Methyl-2-oxopentanoate. L-Leucine + H2O + NAD+ <=> 4-Methyl-2-oxopentanoate + Ammonia + NADH + H+ (R01088, EC 1.4.1.9). Catalysed by leucine dehydrogenase: PG911_05170.
* L-Leucine <=> 4-Methyl-2-oxopentanoate. L-Leucine + 2-Oxoglutarate <=> 4-Methyl-2-oxopentanoate + L-Glutamate (R01090, EC 2.6.1.42). Catalysed by branched-chain amino acid aminotransferase: PG911_13220, PG911_14195, PG911_15485.
* Butanoyl-CoA <=> Crotonoyl-CoA. Butanoyl-CoA + NAD+ <=> Crotonoyl-CoA + NADH + H+ (R01171, EC 1.3.1.44). Catalysed by enoyl-[acyl-carrier protein] reductase / trans-2-enoyl-CoA reductase (NAD+): PG911_06045.
* N-Acetylornithine <=> N-Acetyl-L-glutamate 5-semialdehyde. N-Acetylornithine + 2-Oxoglutarate <=> N-Acetyl-L-glutamate 5-semialdehyde + L-Glutamate (R02283, EC 2.6.1.11). Catalysed by acetylornithine/N-succinyldiaminopimelate aminotransferase: PG911_13190, PG911_13245.
* (S)-3-Hydroxybutanoyl-CoA <=> Crotonoyl-CoA. (S)-3-Hydroxybutanoyl-CoA <=> Crotonoyl-CoA + H2O (R03026, EC 4.2.1.150). Catalysed by short-chain-enoyl-CoA hydratase: PG911_00790.
* 5-Phosphoribosylamine <=> 5'-Phosphoribosylglycinamide. ATP + 5-Phosphoribosylamine + Glycine <=> ADP + Orthophosphate + 5'-Phosphoribosylglycinamide (R04144, EC 6.3.4.13). Catalysed by phosphoribosylamine---glycine ligase: purD (PG911_00355).
* 5'-Phosphoribosylglycinamide <=> 5'-Phosphoribosyl-N-formylglycinamide. 10-Formyltetrahydrofolate + 5'-Phosphoribosylglycinamide <=> Tetrahydrofolate + 5'-Phosphoribosyl-N-formylglycinamide (R04325, EC 2.1.2.2). Catalysed by phosphoribosylglycinamide formyltransferase 1: PG911_17695.
* 5'-Phosphoribosyl-N-formylglycinamide <=> 2-(Formamido)-N1-(5'-phosphoribosyl)acetamidine. ATP + 5'-Phosphoribosyl-N-formylglycinamide + L-Glutamine + H2O <=> ADP + Orthophosphate + 2-(Formamido)-N1-(5'-phosphoribosyl)acetamidine + L-Glutamate (R04463, EC 6.3.5.3). Catalysed by phosphoribosylformylglycinamidine synthase: purL (PG911_09675).
* 2-(Formamido)-N1-(5'-phosphoribosyl)acetamidine <=> Aminoimidazole ribotide. ATP + 2-(Formamido)-N1-(5'-phosphoribosyl)acetamidine <=> ADP + Orthophosphate + Aminoimidazole ribotide (R04208, EC 6.3.3.1). Catalysed by phosphoribosylformylglycinamidine cyclo-ligase: PG911_03870.
* Aminoimidazole ribotide <=> 5-Carboxyamino-1-(5-phospho-D-ribosyl)imidazole. ATP + Aminoimidazole ribotide + HCO3- <=> ADP + Orthophosphate + 5-Carboxyamino-1-(5-phospho-D-ribosyl)imidazole (R07404, EC 6.3.4.18). Catalysed by 5-(carboxyamino)imidazole ribonucleotide synthase: PG911_02825.
* 5-Carboxyamino-1-(5-phospho-D-ribosyl)imidazole <=> 1-(5-Phospho-D-ribosyl)-5-amino-4-imidazolecarboxylate (R07405, EC 5.4.99.18). Catalysed by 5-(carboxyamino)imidazole ribonucleotide mutase: purE (PG911_02815).
* 1-(5-Phospho-D-ribosyl)-5-amino-4-imidazolecarboxylate <=> 1-(5'-Phosphoribosyl)-5-amino-4-(N-succinocarboxamide)-imidazole. ATP + 1-(5-Phospho-D-ribosyl)-5-amino-4-imidazolecarboxylate + L-Aspartate <=> ADP + Orthophosphate + 1-(5'-Phosphoribosyl)-5-amino-4-(N-succinocarboxamide)-imidazole (R04591, EC 6.3.2.6). Catalysed by phosphoribosylaminoimidazole-succinocarboxamide synthase: PG911_06035.
* 1-(5'-Phosphoribosyl)-5-amino-4-(N-succinocarboxamide)-imidazole <=> 1-(5'-Phosphoribosyl)-5-amino-4-imidazolecarboxamide. 1-(5'-Phosphoribosyl)-5-amino-4-(N-succinocarboxamide)-imidazole <=> Fumarate + 1-(5'-Phosphoribosyl)-5-amino-4-imidazolecarboxamide (R04559, EC 4.3.2.2). Catalysed by adenylosuccinate lyase: purB (PG911_08350).
* 1-(5'-Phosphoribosyl)-5-amino-4-imidazolecarboxamide <=> 1-(5'-Phosphoribosyl)-5-formamido-4-imidazolecarboxamide. 10-Formyltetrahydrofolate + 1-(5'-Phosphoribosyl)-5-amino-4-imidazolecarboxamide <=> Tetrahydrofolate + 1-(5'-Phosphoribosyl)-5-formamido-4-imidazolecarboxamide (R04560, EC 2.1.2.3). Catalysed by phosphoribosylaminoimidazolecarboxamide formyltransferase / IMP cyclohydrolase: purH.
* 2-Octaprenyl-6-methoxy-1,4-benzoquinone <=> 2-Octaprenyl-3-methyl-6-methoxy-1,4-benzoquinone. 2-Octaprenyl-6-methoxy-1,4-benzoquinone + S-Adenosyl-L-methionine <=> 2-Octaprenyl-3-methyl-6-methoxy-1,4-benzoquinone + S-Adenosyl-L-homocysteine (R04990). Catalysed by demethylmenaquinone methyltransferase / 2-methoxy-6-polyprenyl-1,4-benzoquinol methylase: ubiE.
* Prephytoene diphosphate <=> all-trans-Phytoene + Diphosphate (R07270, EC 2.5.1.32). Catalysed by 15-cis-phytoene synthase: PG911_02380.
* Enzyme N6-(dihydrolipoyl)lysine + NAD+ <=> Enzyme N6-(lipoyl)lysine + NADH + H+ (R07618, EC 1.8.1.4). Catalysed by dihydrolipoyl dehydrogenase: lpdA.

Modules complete in this genome:
* Lysine biosynthesis, DAP aminotransferase pathway, aspartate => lysine (M00527)
* Valine/isoleucine biosynthesis, pyruvate => valine / 2-oxobutanoate => isoleucine (M00019)
* Tryptophan biosynthesis, chorismate => tryptophan (M00023)
* C10-C20 isoprenoid biosynthesis, bacteria (M00364)
* Histidine biosynthesis, PRPP => histidine (M00026)
* Glyoxylate cycle (M00012)
* Pantothenate biosynthesis, valine/L-aspartate => pantothenate (M00119)
* Threonine biosynthesis, aspartate => homoserine => threonine (M00018)
* Heme biosynthesis, plants and bacteria, glutamate => heme (M00121)
* Lycopene biosynthesis, geranylgeranyl-PP => lycopene (M00097)
* Leucine biosynthesis, 2-oxoisovalerate => 2-oxoisocaproate (M00432)
* dTDP-L-Rha biosynthesis, Glc-1P => dTDP-L-Rha (M00793)

Related pathways:
* Glycolysis / Gluconeogenesis; Citrate cycle (TCA cycle); Pentose phosphate pathway; Ascorbate and aldarate metabolism; Ubiquinone and other terpenoid-quinone biosynthesis; Arginine biosynthesis; Purine metabolism; Alanine, aspartate and glutamate metabolism; Glycine, serine and threonine metabolism; Monobactam biosynthesis; Cysteine and methionine metabolism; Valine, leucine and isoleucine degradation; Valine, leucine and isoleucine biosynthesis; Lysine biosynthesis; Histidine metabolism; Tryptophan metabolism; Phenylalanine, tyrosine and tryptophan biosynthesis; Novobiocin biosynthesis; Cyanoamino acid metabolism; Starch and sucrose metabolism; Streptomycin biosynthesis; Polyketide sugar unit biosynthesis; Acarbose and validamycin biosynthesis; Glycerophospholipid metabolism; alpha-Linolenic acid metabolism; Glyoxylate and dicarboxylate metabolism; Butanoate metabolism; Riboflavin metabolism; Pantothenate and CoA biosynthesis; Porphyrin metabolism; Terpenoid backbone biosynthesis; Carotenoid biosynthesis
